A KEGG organism pathway
Organism: Sulfitobacter sp. LC.270.F.C4 (Prokaryotes > Bacteria > Alphaproteobacteria > Sulfitobacter)
Projected from a reference pathway through KEGG orthologs, so not all of it need apply to this organism.
Only part of this genome's gene assignments is listed here.

Reactions
- 3-Indoleacetonitrile => (Indol-3-yl)acetamide. (Indol-3-yl)acetamide <=> 3-Indoleacetonitrile + H2O (R04020, EC 4.2.1.84). Catalysed by nitrile hydratase subunit alpha: nthA (R1T45_10645).
- 2-Oxoadipate => Glutaryl-CoA. 2-Oxoadipate + CoA + NAD+ <=> Glutaryl-CoA + CO2 + NADH + H+ (R01933, EC 1.2.1.-). Catalysed by dihydrolipoyl dehydrogenase: lpdA (R1T45_14930), lpdA (R1T45_18160).

The pathway described above: Tryptophan metabolism - Sulfitobacter sp. LC.270.F.C4
KEGG pathway slcz00380
Class: Metabolism > Amino acid metabolism
